Pathway: Vitamin B6 metabolism - Yersinia pestis Pestoides F (biovar Antiqua)
KEGG pathway ypp00750
Organism: Yersinia pestis Pestoides F (biovar Antiqua) (Prokaryotes > Bacteria > Enterobacteria > Yersinia)
The steps and any description are KEGG's general ones. This genome's genes are matched to them by orthology.
Class: Metabolism > Metabolism of cofactors and vitamins

Pyridoxal phosphate biosynthesis, erythrose-4P => pyridoxal-P (module M00124, complete in this genome):
Step 1: D-Erythrose 4-phosphate <=> 4-Phospho-D-erythronate. D-Erythrose 4-phosphate + NAD+ + H2O <=> 4-Phospho-D-erythronate + NADH + H+ (R01825, EC 1.2.1.72). Catalysed by D-erythrose 4-phosphate dehydrogenase: YPDSF_0591.
Step 2: 4-Phospho-D-erythronate <=> 2-Oxo-3-hydroxy-4-phosphobutanoate. 4-Phospho-D-erythronate + NAD+ <=> 2-Oxo-3-hydroxy-4-phosphobutanoate + NADH + H+ (R04210, EC 1.1.1.290). Catalysed by erythronate-4-phosphate dehydrogenase: YPDSF_1997.
Step 3: 2-Oxo-3-hydroxy-4-phosphobutanoate <=> O-Phospho-4-hydroxy-L-threonine. O-Phospho-4-hydroxy-L-threonine + 2-Oxoglutarate <=> 2-Oxo-3-hydroxy-4-phosphobutanoate + L-Glutamate (R05085, EC 2.6.1.52). Catalysed by phosphoserine aminotransferase: YPDSF_2306.
Step 4: O-Phospho-4-hydroxy-L-threonine => 2-Amino-3-oxo-4-phosphonooxybutyrate. O-Phospho-4-hydroxy-L-threonine + NAD+ <=> 2-Amino-3-oxo-4-phosphonooxybutyrate + NADH + H+ (R05681, EC 1.1.1.262). Catalysed by 4-hydroxythreonine-4-phosphate dehydrogenase: YPDSF_3141.
Step 5: 2-Amino-3-oxo-4-phosphonooxybutyrate => 3-Amino-2-oxopropyl phosphate. 2-Amino-3-oxo-4-phosphonooxybutyrate <=> 3-Amino-2-oxopropyl phosphate + CO2 (R07406, EC 1.1.1.262). Catalysed by 4-hydroxythreonine-4-phosphate dehydrogenase: YPDSF_3141.
Step 6: 3-Amino-2-oxopropyl phosphate => Pyridoxine phosphate. 3-Amino-2-oxopropyl phosphate + 1-Deoxy-D-xylulose 5-phosphate <=> Pyridoxine phosphate + Orthophosphate + 2 H2O (R05838, EC 2.6.99.2). Catalysed by pyridoxine 5-phosphate synthase: YPDSF_1550.
Step 7: Pyridoxine phosphate => Pyridoxal phosphate. Pyridoxine phosphate + Oxygen <=> Hydrogen peroxide + Pyridoxal phosphate (R00278, EC 1.4.3.5). Catalysed by pyridoxamine 5'-phosphate oxidase: YPDSF_0776.

Further reactions:
- O-Phospho-4-hydroxy-L-threonine => 4-Hydroxy-L-threonine. O-Phospho-4-hydroxy-L-threonine + H2O <=> 4-Hydroxy-L-threonine + Orthophosphate (R05086, EC 4.2.3.1). Catalysed by threonine synthase: YPDSF_3172.
- Pyridoxal => Pyridoxal phosphate. ATP + Pyridoxal <=> ADP + Pyridoxal phosphate (R00174, EC 2.7.1.35). Catalysed by pyridoxine kinase: YPDSF_0778.
- Pyridoxal phosphate => Pyridoxal. Pyridoxal phosphate + H2O <=> Pyridoxal + Orthophosphate (R00173, EC 3.1.3.74). Catalysed by pyridoxal phosphatase: YPDSF_2549; sugar-phosphatase / pyridoxal phosphatase: YPDSF_3446.
- Pyridoxine <=> Pyridoxal. Pyridoxine + Oxygen <=> Pyridoxal + Hydrogen peroxide (R01711, EC 1.4.3.5). Catalysed by pyridoxamine 5'-phosphate oxidase: YPDSF_0776.
- Pyridoxine => Pyridoxine phosphate. ATP + Pyridoxine <=> ADP + Pyridoxine phosphate (R01909, EC 2.7.1.35). Catalysed by pyridoxine kinase: YPDSF_0778.
- Pyridoxine phosphate => Pyridoxine. Pyridoxine + Orthophosphate <=> Pyridoxine phosphate + H2O (R01911, EC 3.1.3.74). Catalysed by sugar-phosphatase / pyridoxal phosphatase: YPDSF_3446.
- Pyridoxamine phosphate => Pyridoxal phosphate. Pyridoxamine phosphate + H2O + Oxygen <=> Pyridoxal phosphate + Ammonia + Hydrogen peroxide (R00277, EC 1.4.3.5). Catalysed by pyridoxamine 5'-phosphate oxidase: YPDSF_0776.
- Pyridoxamine <=> Pyridoxal. Pyridoxamine + H2O + Oxygen <=> Pyridoxal + Ammonia + Hydrogen peroxide (R01710, EC 1.4.3.5). Catalysed by pyridoxamine 5'-phosphate oxidase: YPDSF_0776.
- Pyridoxamine => Pyridoxamine phosphate. ATP + Pyridoxamine <=> ADP + Pyridoxamine phosphate (R02493, EC 2.7.1.35). Catalysed by pyridoxine kinase: YPDSF_0778.

Compounds on the reference map, across all species:
Pyridoxal phosphate; L-Glutamine; D-Ribose 5-phosphate; D-Glyceraldehyde 3-phosphate; Succinate semialdehyde; Pyridoxal; Glycolaldehyde; D-Erythrose 4-phosphate; Pyridoxine; Pyridoxamine; Pyridoxine phosphate; Pyridoxamine phosphate; 4-Pyridoxate; 4-Pyridoxolactone; 2-(Acetamidomethylene)succinate; 3-Hydroxy-2-methylpyridine-5-carboxylate; 4-Phospho-D-erythronate; 2-(Hydroxymethyl)-4-oxobutanoate; 3-Hydroxy-2-methylpyridine-4,5-dicarboxylate; 2-(Hydroxymethyl)-3-(acetamidomethylene)succinate; 3-Hydroxy-4-hydroxymethyl-2-methylpyridine-5-carboxylate; 2-Methyl-3-hydroxy-5-formylpyridine-4-carboxylate; Isopyridoxal; 5-Pyridoxolactone; 2-Oxo-3-hydroxy-4-phosphobutanoate; O-Phospho-4-hydroxy-L-threonine; 4-Hydroxy-L-threonine; 2-Amino-3-oxo-4-phosphonooxybutyrate; 3-Amino-2-oxopropyl phosphate

Modules complete in this genome:
- Pyridoxal phosphate biosynthesis, erythrose-4P => pyridoxal-P (M00124)

Related pathways:
- Glycolysis / Gluconeogenesis; Pentose phosphate pathway; Glyoxylate and dicarboxylate metabolism; Butanoate metabolism; Thiamine metabolism
